Two-component system - Variovorax sp. 38R
KEGG pathway vav02020
Organism: Variovorax sp. 38R (Prokaryotes > Bacteria > Betaproteobacteria > Variovorax)
Genes are placed on KEGG's reference pathway by orthology. The organism may not use every step.
Only part of this genome's gene assignments is listed here.
Class: Environmental Information Processing > Signal transduction

[Interactions and regulation (reference wiring, genes placed by orthology)]
Orthophosphate is linked to phoR (relation type not given).
phoR activates phoB by phosphorylation.
creC activates creB by phosphorylation.
IG196_24335 [baeR] represses expression of IG196_03265 [mdtB].
kdpE induces expression of kdpA, kdpB and kdpC.
rpoN induces expression of IG196_30110 [pilA].
The complex of IG196_26335 [pilJ] + IG196_26340 [pilI] activates IG196_26350 [pilG] and IG196_26345 [pilH] by phosphorylation.
The complex of cheA + IG196_23250 [aer] activates IG196_23005 [cheB] by phosphorylation.
IG196_23005 [cheB] inhibits IG196_23250 [aer] by demethylation.

[Genes]
ccoN (IG196_24505): cytochrome c oxidase cbb3-type subunit I [K00404; EC 7.1.1.9]
ccoO (IG196_24500): cytochrome c oxidase cbb3-type subunit II [K00405]
ccoP (IG196_24490): cytochrome c oxidase cbb3-type subunit III [K00406]
petA (IG196_04490): ubiquinol-cytochrome c reductase iron-sulfur subunit [K00411; EC 7.1.1.8]
cydX (IG196_11085): cytochrome bd-I ubiquinol oxidase subunit X [K00424; EC 7.1.1.7]
cydB (IG196_11080): cytochrome bd ubiquinol oxidase subunit II [K00426; EC 7.1.1.7]
IG196_26745: acetyl-CoA C-acetyltransferase [K00626; EC 2.3.1.9]
IG196_26800: acetyl-CoA acetyltransferase [K00626; EC 2.3.1.9]
IG196_14850: [protein-PII] uridylyltransferase [K00990; EC 2.7.7.59]
kdpA (IG196_28675): potassium-transporting ATPase potassium-binding subunit [K01546]
kdpB (IG196_28670): potassium-transporting ATPase ATP-binding subunit [K01547; EC 7.2.2.6]
kdpC (IG196_28665): potassium-transporting ATPase KdpC subunit [K01548]
pstS (IG196_16595): phosphate transport system substrate-binding protein [K02040]
cpaB (IG196_18865): (GenBank) Flp pilus assembly protein CpaB [K02279]
cpaB (IG196_26055): (GenBank) Flp pilus assembly protein CpaB [K02279]
IG196_18860: type II and III secretion system protein family protein [K02280]
IG196_26060: type II and III secretion system protein family protein [K02280]
IG196_18825: AAA family ATPase [K02282]
IG196_26065: histidine kinase [K02282]
IG196_18820: CpaF family protein [K02283; EC 7.4.2.8]
IG196_26070: CpaF family protein [K02283; EC 7.4.2.8]
dnaA (IG196_30725): chromosomal replication initiator protein [K02313]
flgM (IG196_23320): negative regulator of flagellin synthesis FlgM [K02398]
flhC (IG196_23040): flagellar transcriptional activator FlhC [K02402]
flhD (IG196_23045): flagellar transcriptional activator FlhD [K02403]
motA (IG196_23035): chemotaxis protein MotA [K02556]
IG196_30110: pilin [K02650]
IG196_18845: Flp family type IVb pilin [K02651]
IG196_18850: Flp family type IVb pilin [K02651]
IG196_26045: Flp family type IVb pilin [K02651]
IG196_26350: response regulator [K02657]
IG196_26345: response regulator [K02658]
IG196_26340: chemotaxis protein CheW [K02659]
IG196_26335: type IV pili methyl-accepting chemotaxis transducer N-terminal domain-containing protein [K02660]
rpoN (IG196_01345): RNA polymerase sigma-54 factor [K03092]
cheA (IG196_23025): two-component system, chemotaxis family, sensor kinase CheA [K03407; EC 2.7.13.3]
IG196_23005: chemotaxis response regulator protein-glutamate methylesterase [K03412; EC 3.1.1.61, 3.5.1.44]
IG196_23250: PAS domain S-box protein [K03776]
msrP (IG196_04090): methionine sulfoxide reductase catalytic subunit [K07147; EC 1.8.-.-]
IG196_02445: FecR domain-containing protein [K07165]
IG196_03995: FecR domain-containing protein [K07165]
IG196_06725: FecR domain-containing protein [K07165]
IG196_14505: FecR domain-containing protein [K07165]
IG196_20330: molecular chaperone [K07346]
IG196_24615: molecular chaperone [K07346]
IG196_20325: fimbrial biogenesis outer membrane usher protein [K07347]
IG196_24620: fimbrial biogenesis outer membrane usher protein [K07347]
phoR (IG196_16565): two-component system, OmpR family, phosphate regulon sensor histidine kinase PhoR [K07636; EC 2.7.13.3]
creC (IG196_30855): two-component system, OmpR family, sensor histidine kinase CreC [K07641; EC 2.7.13.3]
phoB (IG196_16570): two-component system, OmpR family, phosphate regulon response regulator PhoB [K07657]
ompR (IG196_13605): two-component system, OmpR family, phosphate regulon response regulator OmpR [K07659]
creB (IG196_30860): two-component system, OmpR family, catabolic regulation response regulator CreB [K07663]
IG196_24335: response regulator [K07664]
kdpE (IG196_28650): two-component system, OmpR family, KDP operon response regulator KdpE [K07667]
ntrC (IG196_08985): two-component system, NtrC family, nitrogen regulation response regulator GlnG [K07712]
IG196_03265: efflux RND transporter permease subunit [K07788]
IG196_19745: c-type cytochrome [K08738]
IG196_12510: amino acid ABC transporter substrate-binding protein [K10001]
IG196_02480: amino acid ABC transporter ATP-binding protein [K10004; EC 7.4.2.1]
IG196_03270: Crp/Fnr family transcriptional regulator [K10914]
IG196_05360: Crp/Fnr family transcriptional regulator [K10914]
IG196_06495: C4-dicarboxylate transporter DctA [K11103]
IG196_02495: DctP family TRAP transporter solute-binding subunit [K11688]
IG196_09285: TRAP transporter substrate-binding protein [K11688]
IG196_11505: TRAP transporter substrate-binding protein [K11688]
IG196_22505: TRAP transporter substrate-binding protein [K11688]
IG196_09675: TRAP transporter small permease [K11689]
IG196_08825: TolC family outer membrane protein [K12340]
IG196_16340: TolC family protein [K12340]
IG196_21570: TolC family outer membrane protein [K12340]
IG196_18815: type II secretion system F family protein [K12510]
IG196_26075: type II secretion system F family protein [K12510]
IG196_18810: type II secretion system F family protein [K12511]
IG196_26080: type II secretion system F family protein [K12511]
IG196_18005: polysaccharide biosynthesis tyrosine autokinase [K16692; EC 2.7.10.3]
IG196_10760: hybrid sensor histidine kinase/response regulator [K20975; EC 2.7.13.3]
IG196_06830: low molecular weight phosphotyrosine protein phosphatase [K25307; EC 3.1.3.48]
IG196_20320: spore coat protein U domain-containing protein [K27078]
IG196_20335: spore coat protein U domain-containing protein [K27078]
IG196_24610: spore coat protein U domain-containing protein [K27078]
IG196_24625: spore coat protein U domain-containing protein [K27078]
IG196_26085: hypothetical protein [K27079]
IG196_26105: hypothetical protein [K27080]
